One subsystem of PlantCoreMetabolism v2.0.0 (ljs1002/A-role-for-fermentation-in-aerobic-conditions-as-revealed-by-computational-analysis), a genome-scale metabolic model of an organism or community that the file does not name: 5 reactions.

- L-Valine + 2-KETOGLUTARATE ⇌ 2-KETO-ISOVALERATE + L-Glutamate in the mitochondrion. BRANCHED-CHAINAMINOTRANSFERVAL-RXN:Branched-chain amino acid aminotransferase (EC 2.6.1.42), no gene assigned.
- 2-KETOGLUTARATE + L-Valine ⇌ 2-KETO-ISOVALERATE + L-Glutamate in the plastid. BRANCHED-CHAINAMINOTRANSFERVAL-RXN:Branched-chain amino acid aminotransferase (EC 2.6.1.42), no gene assigned.
- 2 Pyruvate + H+ → CARBON-DIOXIDE + 2-ACETO-LACTATE in the plastid. ACETOLACTSYN-RXN:Acetolactate synthase (EC 2.2.1.6), no gene assigned.
- NADPH + 2-ACETO-LACTATE + H+ → DIOH_ISOVALERATE + NADP in the plastid. ACETOLACTREDUCTOISOM-RXN:Ketol-acid reductoisomerase (EC 1.1.1.86), no gene assigned.
- DIOH_ISOVALERATE → H2O + 2-KETO-ISOVALERATE in the plastid. DIHYDROXYISOVALDEHYDRAT-RXN:Dihydroxy-acid dehydratase (EC 4.2.1.9), no gene assigned.

Subsystem: valinebiosynthesis